filtered-Reactions.tbl (DriesClose/Validation-PaRMMoSaHN): genome-scale metabolic model of an organism or community that the file does not name
File L_lactis_310_csc_aer.xml in the GitHub repository DriesClose/Validation-PaRMMoSaHN.
gapseq version: 1.4.0; Sequence DB md5sum: 954ab58 (2024-11-06, Bacteria)

The model has 1809 reactions, 1532 metabolites and 540 genes. Metabolites by compartment: cytosol 1339, extracellular space 175, periplasm 18.

Subsystems (reactions, genes):
- Reactions with no subsystem: 353, 106
- Exchange and demand reactions: 177, 0
- mycolate biosynthesis: 59, 8
- even iso-branched-chain fatty acid biosynthesis: 53, 9
- heterolactic fermentation: 51, 25
- fatty acid elongation -- saturated: 50, 6
- streptorubin B biosynthesis: 47, 6
- palmitate biosynthesis II (type II fatty acid synthase): 46, 9
- anteiso-branched-chain fatty acid biosynthesis: 45, 9
- odd iso-branched-chain fatty acid biosynthesis: 45, 9
- (5Z)-dodecenoate biosynthesis I: 45, 6
- stearate biosynthesis II (bacteria and plants): 45, 6
- palmitoleate biosynthesis I (from (5Z)-dodec-5-enoate): 45, 6
- 8-amino-7-oxononanoate biosynthesis I: 45, 6
- gondoate biosynthesis (anaerobic): 45, 6
- oleate biosynthesis IV (anaerobic): 45, 6
- (5Z)-dodecenoate biosynthesis II: 45, 6
- type I lipoteichoic acid biosynthesis (S. aureus): 44, 4
- glycolysis III (from glucose): 42, 13
- glycolysis I (from glucose 6-phosphate): 42, 13
- pyrimidine deoxyribonucleotides de novo biosynthesis I: 38, 22
- UTP and CTP dephosphorylation I: 38, 19
- glycolysis II (from fructose 6-phosphate): 38, 12
- BIFIDOSHUNT2: 38, 19
- tetradecanoate biosynthesis (mitochondria): 37, 9
- pyrimidine deoxyribonucleotides de novo biosynthesis III: 36, 21
- Bifidobacterium shunt: 36, 18
- octanoyl-[acyl-carrier protein] biosynthesis (mitochondria, yeast): 36, 6
- PWY-8279: 36, 6
- pyruvate fermentation to isobutanol (engineered): 35, 14
- glycolysis IV (plant cytosol): 35, 10
- fatty acid biosynthesis initiation (type I): 35, 9
- palmitate biosynthesis I (type I fatty acid synthase): 35, 10
- cis-vaccenate biosynthesis: 34, 6
- formaldehyde assimilation II (assimilatory RuMP Cycle): 33, 6
- pyrimidine deoxyribonucleotides biosynthesis from CTP: 32, 22
- stearate biosynthesis IV: 31, 5
- inosine 5'-phosphate degradation: 28, 5
- adenosine nucleotides degradation II: 28, 5
- 1,3-propanediol biosynthesis (engineered): 28, 6
- 4-oxopentanoate degradation: 28, 3
- stearate biosynthesis III (fungi): 28, 7
- 8-amino-7-oxononanoate biosynthesis IV: 27, 4
- guanosine nucleotides degradation III: 26, 4
- detoxification of reactive carbonyls in chloroplasts: 25, 6
- formaldehyde assimilation III (dihydroxyacetone cycle): 25, 9
- L-isoleucine degradation I: 25, 5
- 3-methylbutanol biosynthesis (engineered): 24, 10
- L-isoleucine biosynthesis I (from threonine): 23, 13
- pyrimidine deoxyribonucleotides de novo biosynthesis IV: 23, 21
- pyrimidine deoxyribonucleotides de novo biosynthesis II: 23, 5
- Rubisco shunt: 23, 6
- Calvin-Benson-Bassham cycle: 23, 9
- pyrimidine ribonucleosides salvage I: 22, 2
- L-phenylalanine degradation III: 22, 9
- cholesterol degradation to androstenedione I (cholesterol oxidase): 22, 2
- cholesterol degradation to androstenedione II (cholesterol dehydrogenase): 22, 2
- sitosterol degradation to androstenedione: 22, 2
- methylglyoxal degradation III: 22, 6
- L-arabinose degradation II: 22, 6
- D-galactose degradation IV: 22, 6
- D-arabinose degradation V: 22, 6
- L-isoleucine biosynthesis III: 21, 10
- L-valine biosynthesis: 21, 10
- platensimycin biosynthesis: 21, 4
- NAD(P)/NADPH interconversion: 20, 5
- pyridine nucleotide cycling (plants): 20, 5
- adenine and adenosine salvage III: 20, 7
- 2-oxoisovalerate decarboxylation to isobutanoyl-CoA: 20, 5
- oleate beta-oxidation: 20, 2
- butanol and isobutanol biosynthesis (engineered): 20, 6
- L-valine degradation II: 20, 6
- L-leucine degradation III: 20, 6
- L-isoleucine degradation II: 20, 6
- (S)-propane-1,2-diol degradation: 20, 8
- homocysteine and cysteine interconversion: 20, 3
- 4-hydroxybenzoate biosynthesis III (plants): 20, 2
- androstenedione degradation: 20, 3
- glycogen degradation I: 19, 6
- PWY-8404: 19, 9
- glycolysis V (Pyrococcus): 19, 6
- pyruvate fermentation to ethanol I: 19, 6
- acetylene degradation: 19, 8
- ethanolamine utilization: 19, 8
- gluconeogenesis III: 19, 11
- L-tyrosine degradation III: 19, 8
- pentose phosphate pathway (non-oxidative branch) II: 19, 5
- L-methionine biosynthesis I: 19, 5
- L-methionine biosynthesis II (plants): 19, 5
- fatty acid beta-oxidation I: 19, 2
- fatty acid beta-oxidation II (peroxisome): 19, 2
- benzoyl-CoA biosynthesis: 19, 2
- fatty acid beta-oxidation VI (peroxisome): 19, 2
- docosahexaenoate biosynthesis III (6-desaturase, mammals): 19, 2
- (8E,10E)-dodeca-8,10-dienol biosynthesis: 19, 2
- (4Z,7Z,10Z,13Z,16Z)-docosapentaenoate biosynthesis (6-desaturase): 19, 2
- 2-methyl-branched fatty acid beta-oxidation: 19, 2
- valproate beta-oxidation: 19, 2
- androstenedione degradation II (anaerobic): 19, 2
- ethylbenzene degradation (anaerobic): 19, 2
- propanoate fermentation to 2-methylbutanoate: 19, 2
- 4-ethylphenol degradation (anaerobic): 19, 2
- fatty acid salvage: 19, 2
- fatty acid beta-oxidation (peroxisome, yeast): 19, 2
- 10-cis-heptadecenoyl-CoA degradation (yeast): 19, 2
- 10-trans-heptadecenoyl-CoA degradation (reductase-dependent, yeast): 19, 2
- 10-trans-heptadecenoyl-CoA degradation (MFE-dependent, yeast): 19, 2
- 9-cis, 11-trans-octadecadienoyl-CoA degradation (isomerase-dependent, yeast): 19, 2
- jasmonic acid biosynthesis: 19, 2
- tRNA charging: 19, 21
- guanine and guanosine salvage: 18, 6
- gluconeogenesis I: 18, 11
- NAD/NADP-NADH/NADPH cytosolic interconversion (yeast): 17, 3
- adenosine nucleotides degradation I: 17, 3
- anaerobic energy metabolism (invertebrates, cytosol): 17, 5
- TCA cycle IV (2-oxoglutarate decarboxylase): 17, 3
- ethanol degradation I: 17, 5
- L-tryptophan degradation V (side chain pathway): 17, 5
- L-methionine degradation III: 17, 5
- pyruvate fermentation to ethanol II: 17, 5
- phenylethanol biosynthesis: 17, 5
- serotonin degradation: 17, 5
- acetaldehyde biosynthesis I: 17, 5
- noradrenaline and adrenaline degradation: 17, 5
- pyruvate fermentation to ethanol III: 17, 5
- ethanol degradation II: 17, 5
- phytol degradation: 17, 5
- salidroside biosynthesis: 17, 5
- CDP-diacylglycerol biosynthesis II: 17, 2
- CDP-diacylglycerol biosynthesis I: 17, 2
- CDP-diacylglycerol biosynthesis III: 17, 2
- L-isoleucine biosynthesis II: 16, 13
- cellulose degradation II (fungi): 16, 8
- L-glutamine biosynthesis III: 16, 4
- purine ribonucleosides degradation: 16, 4
- L-isoleucine biosynthesis IV: 15, 10
- alpha-tomatine degradation: 15, 7
- linamarin degradation: 15, 7
- coumarin biosynthesis (via 2-coumarate): 15, 7
- lotaustralin degradation: 15, 7
- linustatin bioactivation: 15, 7
- neolinustatin bioactivation: 15, 7
- firefly bioluminescence: 15, 7
- pyrimidine deoxyribonucleotides dephosphorylation: 15, 1
- NAD salvage pathway III (to nicotinamide riboside): 15, 2
- guanosine nucleotides degradation II: 15, 2
- guanosine nucleotides degradation I: 15, 2
- tunicamycin biosynthesis: 15, 2
- adenine and adenosine salvage I: 15, 6
- reductive TCA cycle I: 15, 3
- sucrose biosynthesis II: 15, 6
- peptidoglycan recycling I: 15, 7
- seleno-amino acid biosynthesis (plants): 15, 7
- PWY-8440: 15, 3
- NADH to cytochrome bd oxidase electron transfer I: 15, 6
- PEPTIDOGLYCANSYN-PWY2: 14, 11
- methylaspartate cycle: 14, 2
- partial TCA cycle (obligate autotrophs): 14, 2
- TCA cycle V (2-oxoglutarate synthase): 14, 2
- TCA cycle VII (acetate-producers): 14, 2
- TCA cycle VI (Helicobacter): 14, 2
- TCA cycle I (prokaryotic): 14, 2
- xyloglucan degradation II (exoglucanase): 14, 1
- MUC-GLYCAN DEG: 14, 1
- cardiolipin biosynthesis III: 14, 1
- cardiolipin biosynthesis II: 14, 1
- cardiolipin biosynthesis I: 14, 1
- phosphatidate metabolism, as a signaling molecule: 14, 1
- UDP-N-acetyl-D-galactosamine biosynthesis II: 13, 8
- FOLATE-SYN-GS1: 13, 3
- folate transformations II: 13, 5
- pentose phosphate pathway (non-oxidative branch): 13, 3
- xanthine and xanthosine salvage: 13, 6
- adenine and adenosine salvage V: 13, 3
- purine deoxyribonucleosides degradation II: 13, 3
- purine deoxyribonucleosides degradation I: 13, 3
- nucleoside and nucleotide degradation (archaea): 13, 2
- allopregnanolone biosynthesis: 13, 2
- backdoor pathway of androgen biosynthesis: 13, 2
- PWY-8427: 13, 3
- NADH to cytochrome bo oxidase electron transfer I: 13, 4
- aerobic respiration I (cytochrome c): 13, 4
- aerobic respiration III (alternative oxidase pathway): 13, 4
- Fe(II) oxidation: 13, 4
- Entner-Doudoroff pathway III (semi-phosphorylative): 12, 4
- UDP-N-acetyl-D-glucosamine biosynthesis II: 12, 6
- sucrose degradation III (sucrose invertase): 12, 6
- N10-formyl-tetrahydrofolate biosynthesis: 12, 4
- glycerophosphodiester degradation: 12, 3
- pyrimidine deoxyribonucleosides degradation: 12, 3
- bile acid biosynthesis, neutral pathway: 12, 2
- fatty acid biosynthesis initiation I: 12, 6
- pyruvate decarboxylation to acetyl CoA: 11, 9
- pyrimidine deoxyribonucleosides salvage: 11, 3
- Entner-Doudoroff pathway II (non-phosphorylative): 11, 4
- ethylmalonyl-CoA pathway: 11, 3
- polyhydroxybutanoate biosynthesis: 11, 3
- (R)- and (S)-3-hydroxybutanoate biosynthesis (engineered): 11, 3
- PWY-8425: 11, 3
- UMP biosynthesis II: 11, 7
- pentose phosphate pathway (partial): 11, 2
- L-histidine biosynthesis: 11, 9
- arsenic detoxification (mammals): 11, 2
- salinosporamide A biosynthesis: 11, 2
- fluoroacetate and fluorothreonine biosynthesis: 11, 2
- flavin biosynthesis III (fungi): 10, 5
- C4 photosynthetic carbon assimilation cycle, NAD-ME type: 10, 5
- L-arginine biosynthesis II (acetyl cycle): 10, 11
- UDP-N-acetylmuramoyl-pentapeptide biosynthesis II (lysine-containing): 10, 9
- UDP-N-acetylmuramoyl-pentapeptide biosynthesis I (meso-diaminopimelate containing): 10, 9
- glycogen degradation II: 10, 4
- dTMP de novo biosynthesis (mitochondrial): 10, 3
- L-leucine biosynthesis: 10, 6
- LNT-DEGRADATION: 10, 2
- peptidoglycan maturation (meso-diaminopimelate containing): 10, 5
- pyruvate fermentation to (R)-acetoin II: 9, 8
- starch degradation I: 9, 2
- flavin biosynthesis I (bacteria and plants): 9, 5
- S-adenosyl-L-methionine salvage I: 9, 4
- PWY-6151-GS: 9, 4
- adenine salvage: 9, 4
- 2-oxoglutarate decarboxylation to succinyl-CoA: 9, 5
- purine nucleobases degradation II (anaerobic): 9, 7
- indole-3-acetate biosynthesis II: 9, 4
- UDP-N-acetyl-D-glucosamine biosynthesis I: 9, 4
- starch biosynthesis: 9, 4
- anandamide biosynthesis I: 9, 3
- inosine-5'-phosphate biosynthesis I: 9, 5
- L-valine degradation I: 9, 5
- phenylpropanoid biosynthesis: 9, 2
- di-trans,poly-cis-undecaprenyl phosphate biosynthesis: 9, 2
- adenosine deoxyribonucleotides de novo biosynthesis II: 9, 3
- guanosine deoxyribonucleotides de novo biosynthesis II: 9, 3
- PWY66-429: 9, 4
- vitamin K-epoxide cycle: 9, 2
- MQL6-NADH-OXIDO: 9, 2
- pyruvate fermentation to (R)-acetoin I: 8, 6
- pyruvate fermentation to (S)-acetoin: 8, 7
- flavin biosynthesis II (archaea): 8, 5
- EXC-STARCH-N27: 8, 22
- mitochondrial NADPH production (yeast): 8, 4
- isoprene biosynthesis II (engineered): 8, 7
- mevalonate pathway I: 8, 7
- pyruvate fermentation to butanol I: 8, 7
- C4 photosynthetic carbon assimilation cycle, PEPCK type: 8, 3
- L-arginine biosynthesis III (via N-acetyl-L-citrulline): 8, 8
- sucrose degradation II (sucrose synthase): 8, 4
- stachyose degradation: 8, 6
- PWY-8086-GS: 8, 9
- L-lysine biosynthesis II: 8, 9
- UMP biosynthesis I: 8, 6
- UMP biosynthesis III: 8, 6
- formaldehyde assimilation I (serine pathway): 8, 6
- UDP-N-acetylmuramoyl-pentapeptide biosynthesis III (meso-diaminopimelate containing): 8, 7
- TCA cycle II (plants and fungi): 8, 3
- TCA cycle III (animals): 8, 3
- formaldehyde oxidation I: 8, 3
- hydrogen sulfide biosynthesis II (mammalian): 8, 5
- glycerol-3-phosphate shuttle: 8, 2
- glycerol degradation I: 8, 4
- tetrahydrofolate biosynthesis: 8, 2
- inosine-5'-phosphate biosynthesis III: 8, 5
- reductive TCA cycle II: 8, 3
- brassinolide biosynthesis II: 8, 2
- brassinolide biosynthesis I: 8, 2
- iso-bile acids biosynthesis I: 8, 2
- ISOBILE-BIOSYN: 8, 3
- bile acids 3-O-epimerization: 8, 2
- guanine and guanosine salvage II: 7, 4
- glycine biosynthesis II: 7, 5
- glycine cleavage: 7, 5
- (S)-lactate fermentation to propanoate, acetate and hydrogen: 7, 9
- mevalonate pathway II (archaea): 7, 6
- mevalonate pathway IV (archaea): 7, 6
- L-lysine biosynthesis IV: 7, 5
- L-lysine biosynthesis V: 7, 5
- trehalose degradation IV: 7, 4
- D-xylose degradation I: 7, 3
- L-arginine degradation X (arginine monooxygenase pathway): 7, 1
- indole-3-acetate biosynthesis III (bacteria): 7, 1
- indole-3-acetate biosynthesis IV (bacteria): 7, 1
- acrylonitrile degradation I: 7, 1
- guanosine ribonucleotides de novo biosynthesis: 7, 3
- L-aspartate degradation I: 7, 3
- L-aspartate biosynthesis: 7, 3
- L-glutamate degradation II: 7, 3
- L-aspartate degradation II: 7, 3
- sulfolactate degradation III: 7, 3
- (R)-cysteate degradation: 7, 3
- coenzyme M biosynthesis II: 7, 3
- TCA cycle VIII (Chlamydia): 7, 3
- 6-hydroxymethyl-dihydropterin diphosphate biosynthesis I: 7, 1
- 6-hydroxymethyl-dihydropterin diphosphate biosynthesis IV (Plasmodium): 7, 1
- L-lysine biosynthesis VI: 7, 7
- L-lysine biosynthesis I: 7, 6
- photorespiration: 7, 4
- THRBIOSYN-GS: 7, 5
- TRPSYN-PWY2: 7, 7
- sucrose degradation IV (sucrose phosphorylase): 7, 3
- chitin derivatives degradation: 7, 4
- 1,5-anhydrofructose degradation: 7, 3
- glucosinolate biosynthesis from homomethionine: 7, 3
- glucosinolate biosynthesis from phenylalanine: 7, 3
- glutathione-mediated detoxification I: 7, 3
- glucosinolate biosynthesis from tryptophan: 7, 3
- glutathione-mediated detoxification II: 7, 3
- glucosinolate biosynthesis from tyrosine: 7, 3
- felinine and 3-methyl-3-sulfanylbutan-1-ol biosynthesis: 7, 3
- S-(6-hydroxy-4-methylhexan-4-yl)-L-cysteinylglycine degradation: 7, 3
- glucosinolate biosynthesis from dihomomethionine: 7, 3
- glucosinolate biosynthesis from trihomomethionine: 7, 3
- glucosinolate biosynthesis from tetrahomomethionine: 7, 3
- glucosinolate biosynthesis from pentahomomethionine: 7, 3
- glucosinolate biosynthesis from hexahomomethionine: 7, 3
- sucrose degradation V (sucrose alpha-glucosidase): 7, 4
- folate polyglutamylation: 7, 3
- L-leucine degradation I: 7, 5
- glyoxylate cycle: 7, 1
- 2-carboxy-1,4-naphthoquinol biosynthesis: 7, 6
- phosphatidylcholine biosynthesis II: 7, 2
- petroselinate biosynthesis: 7, 3
- glycerol-3-phosphate to cytochrome bo oxidase electron transfer: 7, 1
- nitrate reduction IX (dissimilatory): 7, 1
- glycerol-3-phosphate to fumarate electron transfer: 7, 1
- nitrate reduction X (dissimilatory, periplasmic): 7, 1
- glycerol-3-phosphate to hydrogen peroxide electron transport: 7, 1
- starch degradation V: 7, 3
- (aminomethyl)phosphonate degradation: 6, 5
- glyphosate degradation III: 6, 5
- NAD phosphorylation and transhydrogenation: 6, 1
- PWY-8148: 6, 1
- NAD phosphorylation and dephosphorylation: 6, 1
- nitric oxide biosynthesis II (mammals): 6, 3
- NAD salvage pathway I (PNC VI cycle): 6, 4
- mevalonate pathway III (archaea): 6, 5
- 3-hydroxypropanoate/4-hydroxybutanate cycle: 6, 7
- L-citrulline biosynthesis: 6, 7
- coenzyme B biosynthesis: 6, 3
- D-galactose detoxification: 6, 4
- D-galactose degradation I (Leloir pathway): 6, 4
- L-lysine biosynthesis III: 6, 5
- L-cysteine biosynthesis I: 6, 5
- UDP-N-acetyl-D-galactosamine biosynthesis III: 6, 2
- GDP-mannose biosynthesis: 6, 2
- mannitol degradation II: 6, 3
- L-cysteine biosynthesis III (from L-homocysteine): 6, 3
- pentose phosphate pathway (oxidative branch) I: 6, 3
- D-galacturonate degradation I: 6, 2
- capsiconiate biosynthesis: 6, 1
- chorismate biosynthesis from 3-dehydroquinate: 6, 5
- estradiol biosynthesis I (via estrone): 6, 1
- testosterone and androsterone degradation to androstendione: 6, 1
- bile acid 7alpha-dehydroxylation: 6, 2
- bile acid 7beta-dehydroxylation: 6, 2
- BAI-PWY: 6, 2
- glutathione-peroxide redox reactions: 5, 3
- adenosine ribonucleotides de novo biosynthesis: 5, 4
- NAD salvage pathway V (PNC V cycle): 5, 3
- purine deoxyribonucleosides salvage: 5, 6
- UTP and CTP de novo biosynthesis: 5, 3
- autoinducer AI-2 biosynthesis I: 5, 2
- autoinducer AI-2 biosynthesis II (Vibrio): 5, 2
- L-threonine degradation V: 5, 5
- glycine betaine degradation I: 5, 3
- glycine betaine degradation III: 5, 3
- ammonia assimilation cycle III: 5, 3
- L-asparagine biosynthesis III (tRNA-dependent): 5, 7
- trehalose degradation I (low osmolarity): 5, 4
- threo-tetrahydrobiopterin biosynthesis: 5, 1
- tetrahydromonapterin biosynthesis: 5, 1
- erythro-tetrahydrobiopterin biosynthesis I: 5, 1
- preQ0 biosynthesis: 5, 1
- drosopterin and aurodrosopterin biosynthesis: 5, 1
- L-arginine biosynthesis IV (archaebacteria): 5, 7
- ARGSYN-SUCC-PWY: 5, 5
- photorespiration III: 5, 3
- L-tryptophan biosynthesis: 5, 7
- L-phenylalanine degradation II (anaerobic): 5, 4
- ethylene glycol biosynthesis (engineered): 5, 6
- mannitol cycle: 5, 3
- D-sorbitol degradation I: 5, 3
- folate transformations I: 5, 3
- glycogen biosynthesis I (from ADP-D-Glucose): 5, 3
- phosphatidylcholine biosynthesis I: 5, 2
- plasmalogen biosynthesis I (aerobic): 5, 2
- inosine-5'-phosphate biosynthesis II: 5, 3
- IMPSYN-HIGH-HCO3: 5, 3
- putrescine degradation III: 5, 1
- spermine and spermidine degradation I: 5, 1
- methylglyoxal degradation VI: 5, 5
- quinate degradation II: 5, 2
- pyrimidine ribonucleosides degradation: 5, 2
- inulin degradation: 5, 1
- guanosine deoxyribonucleotides de novo biosynthesis I: 5, 2
- adenosine deoxyribonucleotides de novo biosynthesis: 5, 2
- cyclopropane fatty acid (CFA) biosynthesis: 5, 1
- sterculate biosynthesis: 5, 1
- muropeptide degradation: 5, 0
- peptidoglycan recycling II: 5, 0
- glycolate and glyoxylate degradation I: 4, 5
- nitric oxide biosynthesis I (plants): 4, 1
- urea cycle: 4, 6
- ARGDEGRAD-PWY2: 4, 7
- 4-amino-2-methyl-5-diphosphomethylpyrimidine biosynthesis II: 4, 2
- S-adenosyl-L-methionine cycle II: 4, 2
- adenine and adenosine salvage II: 4, 4
- lactate fermentation to acetate, CO2 and hydrogen (Desulfovibrionales): 4, 5
- methylglyoxal degradation V: 4, 5
- L-threonine degradation I: 4, 6
- L-lysine fermentation to acetate and butanoate: 4, 5
- pyruvate fermentation to butanol II (engineered): 4, 3
- ammonia assimilation cycle II: 4, 2
- L-ornithine biosynthesis I: 4, 4
- mycolyl-arabinogalactan-peptidoglycan complex biosynthesis: 4, 3
- trehalose degradation V: 4, 3
- reductive glycine pathway of autotrophic CO2 fixation: 4, 4
- dZTP biosynthesis: 4, 2
- poly(ribitol phosphate) wall teichoic acid biosynthesis I (B. subtilis): 4, 2
- poly(ribitol phosphate) wall teichoic acid biosynthesis II (S. aureus): 4, 2
- poly(3-O-beta-D-glucopyranosyl-N-acetylgalactosamine 1-phosphate) wall teichoic acid biosynthesis: 4, 2
- Salmonella enterica serotype O:54 O antigen biosynthesis: 4, 2
- Escherichia coli serotype O:85/Salmonella enterica serotype O:17 O antigen biosynthesis: 4, 2
- Escherichia coli serotype O:1B/Salmonella enterica serotype O:42 O antigen biosynthesis: 4, 2
- poly(glycerol phosphate) wall teichoic acid biosynthesis: 4, 2
- toxoflavin biosynthesis: 4, 2
- L-homoserine biosynthesis: 4, 3
- L-serine biosynthesis I: 4, 2
- photorespiration II: 4, 3
- L-homocysteine biosynthesis: 4, 5
- seleno-amino acid detoxification and volatilization I: 4, 3
- seleno-amino acid detoxification and volatilization III: 4, 3
- L-methionine degradation II: 4, 3
- dimethyl sulfide biosynthesis from methionine: 4, 3
- traumatin and (Z)-3-hexen-1-yl acetate biosynthesis: 4, 5
- erythritol biosynthesis I: 4, 5
- erythritol biosynthesis II: 4, 5
- N-acetylglucosamine degradation I: 4, 2
- D-sorbitol biosynthesis I: 4, 1
- sucrose biosynthesis III: 4, 1
- 2'-deoxy-alpha-D-ribose 1-phosphate degradation: 4, 2
- sedoheptulose bisphosphate bypass: 4, 1
- 5-aminoimidazole ribonucleotide biosynthesis I: 4, 5
- 5-aminoimidazole ribonucleotide biosynthesis II: 4, 5
- lactose degradation III: 4, 1
- mono-trans, poly-cis decaprenyl phosphate biosynthesis: 4, 3
- all-trans-farnesol biosynthesis: 4, 2
- bisabolene biosynthesis (engineered): 4, 2
- beta-D-glucuronide and D-glucuronate degradation: 4, 1
- pectin degradation II: 4, 1
- D-fructuronate degradation: 4, 3
- maltose degradation: 4, 3
- glycogen biosynthesis III (from alpha-maltose 1-phosphate): 4, 5
- L-arabinose degradation I: 4, 2
- ethylene glycol degradation: 4, 1
- L-lactaldehyde degradation (anaerobic): 4, 1
- FUCDEGRA-NP: 4, 1
- pyridoxal 5'-phosphate biosynthesis I: 4, 5
- thiamine salvage IV (yeast): 4, 3
- digitoxigenin biosynthesis: 4, 1
- androgen biosynthesis: 4, 1
- 11-oxyandrogens biosynthesis: 4, 1
- dTDP-L-rhamnose biosynthesis: 4, 3
- phosphopantothenate biosynthesis I: 4, 2
- trehalose degradation III: 4, 3
- kojibiose degradation: 4, 3
- bile acids deconjugation: 4, 1
- ubiquinol-6 biosynthesis from 4-hydroxybenzoate (eukaryotic): 4, 1
- ubiquinol-7 biosynthesis (prokaryotic): 4, 1
- ubiquinol-9 biosynthesis (prokaryotic): 4, 1
- ubiquinol-10 biosynthesis (prokaryotic): 4, 1
- ubiquinol-8 biosynthesis (eukaryotic): 4, 1
- ubiquinol-9 biosynthesis (eukaryotic): 4, 1
- ubiquinol-10 biosynthesis (eukaryotic): 4, 1
- ubiquinol-7 biosynthesis (eukaryotic): 4, 1
- ubiquinol-8 biosynthesis (prokaryotic): 4, 1
- ubiquinol-6 biosynthesis from 4-aminobenzoate (yeast): 4, 1
- anandamide biosynthesis II: 4, 1
- palmitoyl ethanolamide biosynthesis: 4, 1
- choline biosynthesis III: 4, 1
- diacylglycerol biosynthesis (PUFA enrichment in oilseed): 4, 1
- ricinoleate biosynthesis: 4, 1
- starch degradation III: 4, 3
- starch degradation II: 4, 2
- molybdenum cofactor biosynthesis: 3, 25
- ATP biosynthesis: 3, 16
- coenzyme A biosynthesis I (prokaryotic): 3, 3
- coenzyme A biosynthesis II (eukaryotic): 3, 3
- NAD salvage pathway II (PNC IV cycle): 3, 2
- NAD de novo biosynthesis IV (anaerobic): 3, 2
- NAD de novo biosynthesis III: 3, 2
- NAD de novo biosynthesis I (from aspartate): 3, 2
- pyridoxal 5'-phosphate salvage I: 3, 1
- pyridoxal 5'-phosphate salvage II (plants): 3, 1
- ethylene biosynthesis I (plants): 3, 2
- 5'-deoxyadenosine degradation II: 3, 1
- L-serine degradation: 3, 2
- PWY-8443: 3, 4
- tetracenomycin C biosynthesis: 3, 1
- curacin A biosynthesis: 3, 1
- 2-deoxy-D-ribose degradation II: 3, 3
- ketogenesis: 3, 3
- L-ornithine biosynthesis II: 3, 2
- L-proline biosynthesis I: 3, 2
- L-Ndelta-acetylornithine biosynthesis: 3, 2
- L-glutamine biosynthesis I: 3, 1
- L-aspartate degradation II (aerobic): 3, 1
- L-aspartate degradation III (anaerobic): 3, 1
- glutaminyl-tRNAgln biosynthesis via transamidation: 3, 3
- L-glutamate degradation IX (via 4-aminobutanoate): 3, 1
- UDP-alpha-D-galactose biosynthesis: 3, 2
- glucose and glucose-1-phosphate degradation: 3, 1
- trehalose degradation II (cytosolic): 3, 1
- GDP-glucose biosynthesis: 3, 1
- ppGpp biosynthesis: 3, 2
- UDP-N-acetyl-alpha-D-mannosaminouronate biosynthesis: 3, 1
- 6-hydroxymethyl-dihydropterin diphosphate biosynthesis III (Chlamydia): 3, 2
- ectoine biosynthesis: 3, 3
- norspermidine biosynthesis: 3, 3
- dipicolinate biosynthesis: 3, 3
- S-methyl-5-thio-alpha-D-ribose 1-phosphate degradation II: 3, 4
- S-methyl-5-thio-alpha-D-ribose 1-phosphate degradation III: 3, 4
- L-phenylalanine biosynthesis I: 3, 3
- rosmarinic acid biosynthesis I: 3, 3
- L-phenylalanine degradation IV (mammalian, via side chain): 3, 3
- L-phenylalanine degradation VI (Stickland reaction): 3, 3
- L-tyrosine biosynthesis I: 3, 4
- sucrose degradation VII (sucrose 3-dehydrogenase): 3, 2
- sucrose degradation I (sucrose phosphotransferase): 3, 2
- CMP-legionaminate biosynthesis I: 3, 2
- PWY3O-1743: 3, 2